Styrene degradation in Bacteroides ovatus
Subsystem of 28116.7 (emmamglass/PATHGENN), a genome-scale metabolic model of Bacteroides ovatus. It holds 3 reactions and 4 genes.
The model file names no subsystems; reactions are grouped by the subsystem or pathway that their identifiers have in BiGG, VMH, KEGG or MetaCyc, so a group may be only a fragment of its pathway.
Gene identifiers with a prefix, such as sdj:NCTC13534_00262, appear to be sequence matches in KEGG and can belong to other species.

1. rxn03704 (rxn03704_c), EC 1.13.11.2
   3-Vinylcatechol + O2 -> 2-Hydroxy-6-oxoocta-2,4,7-trienoate + H+  (cytosol)
   Genes: sdj:NCTC13534_00262

2. Acrylamidase (rxn38278_c), EC 3.5.1.4
   Acrylamide + H2O -> NH3 + Acrylate  (cytosol)
   Genes: lagg:B0E33_10030 or vei:Veis_0353

3. rxn03799 (rxn03799_c), EC 2.8.3.12
   Acrylate + Acetyl-CoA <-> Acrylyl-CoA + Acetate  (cytosol)
   Genes: acou:A5CBH24_21700

Genes: sdj:NCTC13534_00262, acou:A5CBH24_21700, lagg:B0E33_10030, vei:Veis_0353